546.470 (emmamglass/ProbioticsAndWomensHealth): Transport
Organism: Citrobacter freundii
39 reactions.
The model file names no subsystems; reactions are grouped by the subsystem or pathway that their identifiers have in BiGG, VMH, KEGG or MetaCyc, so a group may be only a fragment of its pathway.

- 2 H+ [extracellular] + 2 L-Leucine [extracellular] <-> 2 H+ [cytosol] + 2 L-Leucine [cytosol]. Cotransport of L-leucine and H+, no gene assigned.
- L-Tryptophan [extracellular] + H+ [extracellular] <-> L-Tryptophan [cytosol] + H+ [cytosol]. Trans-Rxnbwi-115637.Ce.Maizeexp.Trp_Trp (EC 2.A.3.1.-), no gene assigned.
- BIOT [extracellular] + H2O [extracellular] + ATP [cytosol] -> ADP [cytosol] + Phosphate [cytosol] + H+ [cytosol] + BIOT [cytosol]. Biotin ABC transporter, no gene assigned.
- H+ [extracellular] + Choline [extracellular] <-> H+ [cytosol] + Choline [cytosol]. choline transport via proton symport (periplasm), no gene assigned.
- 2 L-Phenylalanine [extracellular] + 2 H+ [extracellular] <-> 2 L-Phenylalanine [cytosol] + 2 H+ [cytosol]. Cotransport of L-phenylalanine and H+, no gene assigned.
- 2 Cl- [extracellular] + H+ [extracellular] <-> H+ [cytosol] + 2 Cl- [cytosol]. Chloride/Proton Antiport, no gene assigned.
- 2 NADPH [cytosol] + O2 [cytosol] + 14 H+ [cytosol] -> 2 H2O [extracellular] + 2 NADP [cytosol] + 12 H+ [extracellular]. Light_rxn_1, no gene assigned.
- Co2+ [extracellular] <-> Co2+ [cytosol]. cobalt (Co+2) transport via diffusion (extracellular to periplasm), no gene assigned.
- 3 Phosphate [extracellular] + 3 ADP [cytosol] + 14 H+ [extracellular] <-> 3 H2O [cytosol] + 3 ATP [cytosol] + 11 H+ [cytosol]. Light_rxn_2, no gene assigned.
- Mn2+ [extracellular] + H2O [extracellular] + ATP [cytosol] <-> Mn2+ [cytosol] + ADP [cytosol] + Phosphate [cytosol] + H+ [cytosol]. Abc-Type Manganese Permease Complex (EC 3.6.3.35, 3.A.1.15.-, 7.2.2.c), no gene assigned.
- 2 L-Methionine [extracellular] + 2 H+ [extracellular] <-> 2 L-Methionine [cytosol] + 2 H+ [cytosol]. Cotransport of L-methionine and H+, no gene assigned.
- Riboflavin [extracellular] <-> Riboflavin [cytosol]. Riboflavin permease, no gene assigned.
- Choline [extracellular] + H2O [extracellular] + ATP [cytosol] -> ADP [cytosol] + Phosphate [cytosol] + H+ [cytosol] + Choline [cytosol]. Choline Transport Via Abc System, no gene assigned.
- Ca2+ [extracellular] <-> Ca2+ [cytosol]. calcium (Ca+2) transport via diffusion (extracellular to periplasm), no gene assigned.
- H2O [extracellular] + ATP [cytosol] + Mg [extracellular] -> ADP [cytosol] + Phosphate [cytosol] + H+ [cytosol] + Mg [cytosol]. Mg2+-Importing Atpase (EC 3.6.3.2, 7.2.2.m), no gene assigned.
- Phosphoenolpyruvate [cytosol] + D-Fructose [extracellular] -> Pyruvate [cytosol] + D-fructose-6-phosphate [cytosol]. Fructose transport via PEP:Pyr PTS (f6p generating) (periplasm), no gene assigned.
- H2O [cytosol] + ATP [cytosol] + Pyridoxol [extracellular] -> ADP [cytosol] + Phosphate [cytosol] + H+ [cytosol] + Pyridoxol [cytosol]. Pyridoxine active transporter, no gene assigned.
- Folate [extracellular] + H+ [extracellular] <-> H+ [cytosol] + Folate [cytosol]. Folate Transport Via Proton Simport, no gene assigned.
- 2 H+ [extracellular] + 2 L-Cysteine [extracellular] <-> 2 H+ [cytosol] + 2 L-Cysteine [cytosol]. Cotransport of L-cysteine and H+, no gene assigned.
- K+ [extracellular] <-> K+ [cytosol]. Potassium uptake (EC 1.A.1.-.-), no gene assigned.
- Thiamin [extracellular] <-> Thiamin [cytosol]. Thiamine transport via diffusion (extracellular to periplasm), no gene assigned.
- L-Tyrosine [extracellular] + H+ [extracellular] <-> H+ [cytosol] + L-Tyrosine [cytosol]. Trans-Rxnbwi-115637.Ce.Maizeexp.Tyr_Tyr (EC 2.A.3.1.-), no gene assigned.
- L-Arginine [extracellular] + L-Glutamine [extracellular] <-> L-Arginine [cytosol] + L-Glutamine [cytosol]. sodium independent glutamine/arginine exchange, no gene assigned.
- Citrate [extracellular] + Isocitrate [extracellular] <-> Citrate [cytosol] + Isocitrate [cytosol]. Tricarboxylate Transport Protein, no gene assigned.
- NADP [cytosol] + D-Glucose [extracellular] <-> NADPH [cytosol] + H+ [cytosol] + Gluconolactone [cytosol]. glucose 1-dehydrogenase (NADP) extracellular, no gene assigned.
- Sulfite [extracellular] + H+ [extracellular] <-> H+ [cytosol] + Sulfite [cytosol]. sulfate transport exchange via proton symport, no gene assigned.
- 2 Glycine [extracellular] + 2 H+ [extracellular] <-> 2 Glycine [cytosol] + 2 H+ [cytosol]. Cotransport of L-glycine and H+, no gene assigned.
- L-Aspartate [extracellular] + Na+ [extracellular] <-> L-Aspartate [cytosol] + Na+ [cytosol]. Aspartate:Na+ symporter, no gene assigned.
- L-Valine [extracellular] + Na+ [extracellular] <-> L-Valine [cytosol] + Na+ [cytosol]. L-Valine Transport In Via Sodium Symport, no gene assigned.
- 2 L-Alanine [extracellular] + 2 H+ [extracellular] <-> 2 L-Alanine [cytosol] + 2 H+ [cytosol]. Cotransport of L-alanine and H+, no gene assigned.
- L-Glutamate [extracellular] + L-Proline [extracellular] <-> L-Glutamate [cytosol] + L-Proline [cytosol]. -, no gene assigned.
- L-Lysine [extracellular] + H+ [extracellular] <-> L-Lysine [cytosol] + H+ [cytosol]. L-Lysine Transport Out Via Proton Antiport Reversible, no gene assigned.
- L-Threonine [extracellular] + Na+ [extracellular] <-> L-Threonine [cytosol] + Na+ [cytosol]. L-threonine  via sodium symport (periplasm), no gene assigned.
- 2 L-Serine [extracellular] + 2 H+ [extracellular] <-> 2 L-Serine [cytosol] + 2 H+ [cytosol]. Cotransport of L-serine and H+, no gene assigned.
- 3 methymenaquinol 7 [extracellular] + Sulfite [extracellular] <-> 3 methylmenaquinone 7 [cytosol] + 3 H2O [cytosol] + H2S [cytosol]. Sulfite Reductase (methylmenaquinone), no gene assigned.
- Tetrathionate [extracellular] + methymenaquinol 7 [extracellular] <-> 2 H2S2O3 [cytosol] + methylmenaquinone 7 [cytosol]. Tetrathionate Reductase, no gene assigned.
- L-Asparagine [extracellular] <-> L-Asparagine [cytosol]. Trans-Rxnbwi-115362.Ce.Maizeexp.Asn_Asn, no gene assigned.
- 2 H+ [extracellular] + 2 L-Histidine [extracellular] <-> 2 H+ [cytosol] + 2 L-Histidine [cytosol]. Cotransport of L-histidine and H+, no gene assigned.
- L-Isoleucine [extracellular] + Na+ [extracellular] <-> L-Isoleucine [cytosol] + Na+ [cytosol]. L-Isoleucine Transport In Via Sodium Symport, no gene assigned.